Ochrobactrum_A_rhizosphaerae_MAG_02__testmultiplegenomes.RAST.fbamodel (TheMEMOLab/SalmonMicrobialGenomeAtlas_SMGA): genome-scale metabolic model of an organism or community that the file does not name
File Ochrobactrum_A_rhizosphaerae_MAG_02__testmultiplegenomes.RAST.fbamodel.sbml in the GitHub repository TheMEMOLab/SalmonMicrobialGenomeAtlas_SMGA.

The model has 1279 reactions, 1309 metabolites and 1020 genes. Metabolites by compartment: cytosol_0 1089, extracellular_0 220.
The model file names no subsystems; reactions are grouped by the subsystem or pathway that their identifiers have in BiGG, VMH, KEGG or MetaCyc, so a group may be only a fragment of its pathway.

Subsystems (reactions, genes):
- Reactions with no subsystem: 284, 187
- Transport: 139, 275
- Exchange and demand reactions: 111, 0
- Purine metabolism: 60, 52
- Pyrimidine metabolism: 42, 34
- Porphyrin and chlorophyll metabolism: 37, 34
- Fatty acid biosynthesis: 35, 15
- Arginine and proline metabolism: 27, 48
- Glycine, serine and threonine metabolism: 27, 40
- Valine, leucine and isoleucine degradation: 20, 24
- Pentose phosphate pathway: 19, 27
- Cysteine and methionine metabolism: 19, 20
- Phenylalanine, tyrosine and tryptophan biosynthesis: 19, 19
- Lipopolysaccharide biosynthesis: 18, 12
- Glycolysis / Gluconeogenesis: 16, 24
- Alanine, aspartate and glutamate metabolism: 16, 30
- Histidine metabolism: 16, 23
- Nicotinate and nicotinamide metabolism: 15, 16
- Glyoxylate and dicarboxylate metabolism: 14, 18
- Fatty acid elongation: 14, 13
- Ubiquinone and other terpenoid-quinone biosynthesis: 13, 13
- Fatty Acid Degradation: 12, 15
- Folate biosynthesis: 12, 9
- Valine, leucine and isoleucine biosynthesis: 12, 10
- Fructose and mannose metabolism: 11, 8
- Pantothenate and CoA biosynthesis: 11, 8
- Lysine biosynthesis: 11, 9
- Pentose and glucuronate interconversions: 10, 13
- Terpenoid backbone biosynthesis: 10, 3
- Riboflavin metabolism: 9, 5
- Pyruvate metabolism: 9, 13
- Vitamin B6 metabolism: 9, 7
- Citrate cycle (TCA cycle): 8, 8
- Thiamine metabolism: 8, 8
- One carbon pool by folate: 8, 8
- Amino sugar and nucleotide sugar metabolism: 8, 9
- Streptomycin biosynthesis: 7, 6
- Peptidoglycan biosynthesis: 7, 5
- Galactose metabolism: 7, 12
- biotin biosynthesis I: 7, 6
- molybdenum cofactor biosynthesis: 6, 7
- Glycerolipid metabolism: 5, 17
- Phenylalanine metabolism: 5, 17
- Methane metabolism: 5, 6
- Glycerophospholipid metabolism: 5, 5
- Propanoate metabolism: 5, 7
- Glutathione metabolism: 5, 10
- Inositol phosphate metabolism: 5, 6
- beta-Alanine metabolism: 4, 8
- superpathway of chorismate metabolism: 4, 3
- Carbon fixation in photosynthetic organisms: 3, 4
- Butanoate metabolism: 3, 6
- D-Alanine metabolism: 3, 5
- L-idonate degradation: 3, 2
- D-Glutamine and D-glutamate metabolism: 3, 3
- Benzoate degradation: 2, 3
- glycerol-3-phosphate to cytochrome bo oxidase electron transfer: 2, 1
- Nitrogen metabolism: 2, 1
- Taurine and hypotaurine metabolism: 2, 2
- Lysine degradation: 2, 1
- aerobic respiration I (cytochrome c): 2, 8
- Sulfur metabolism: 2, 3
- Aminobenzoate degradation: 2, 2
- Lipoic acid metabolism: 2, 1
- Biotin metabolism: 2, 1
- adenosylcobalamin biosynthesis II (aerobic): 2, 2
- Tryptophan metabolism: 2, 1
- Synthesis and degradation of ketone bodies: 2, 2
- long-chain fatty acid activation: 2, 3
- superpathway of fucose and rhamnose degradation: 2, 2
- bis(guanylyl molybdenum cofactor) biosynthesis: 2, 1
- Phosphonate and phosphinate metabolism: 2, 6
- Lipid A-core biosynthesis (E. coli K-12): 2, 0
- (aminomethyl)phosphonate degradation: 1, 2
- glycerol degradation I: 1, 1
- 1,3-propanediol biosynthesis (engineered): 1, 1
- superoxide radicals degradation: 1, 2
- ATP biosynthesis: 1, 11
- pyruvate to cytochrome bo oxidase electron transfer: 1, 1
- Carbon fixation pathways in prokaryotes: 1, 2
- pentose phosphate pathway (oxidative branch) I: 1, 1
- methanogenesis from H2 and CO2: 1, 1
- homospermidine biosynthesis: 1, 1
- superpathway of (Kdo)2-lipid A biosynthesis: 1, 1
- Tropane, piperidine and pyridine alkaloid biosynthesis: 1, 1
- 2-deoxy-D-glucose 6-phosphate degradation: 1, 1
- sporopollenin precursors biosynthesis: 1, 1
- poly(ribitol phosphate) wall teichoic acid biosynthesis I (B. subtilis): 1, 1
- Cyanoamino acid metabolism: 1, 1
- L-lysine biosynthesis I: 1, 1
- choline-O-sulfate degradation: 1, 1
- Chloroalkane and chloroalkene degradation: 1, 1
- rubber biosynthesis: 1, 1
- glycerol degradation V: 1, 1
- formaldehyde oxidation II (glutathione-dependent): 1, 1
- heterolactic fermentation: 1, 1
- Geraniol degradation: 1, 1
- Tyrosine metabolism: 1, 2
- acetoin degradation: 1, 4
- Biosynthesis of unsaturated fatty acids: 1, 1
- L-valine degradation I: 1, 1
- Caprolactam degradation: 1, 3
- Styrene degradation: 1, 1
- superpathway of histidine, purine, and pyrimidine biosynthesis: 1, 1
- 9-decynoate biosynthesis: 1, 1
- muropeptide degradation: 1, 1
- thiamine diphosphate biosynthesis I (E. coli): 1, 1
- base-degraded thiamine salvage: 1, 2
- thiazole biosynthesis II (aerobic bacteria): 1, 1
- L-lysine degradation VII: 1, 0
- guanylyl molybdenum cofactor biosynthesis: 1, 1
- S-methyl-5'-thioadenosine degradation III: 1, 1
- methylerythritol phosphate pathway I: 1, 1
- lipoate biosynthesis and incorporation III (Bacillus): 1, 1
- iron reduction and absorption: 1, 0

Biomass reaction GramNegativeBiomass auto biomass: 0.00280616 NAD + 0.00280616 Riboflavin + 0.50987 Glycine + 0.219088 L-Glutamate + DNA replication + 0.120677 L-Tyrosine + 0.00280616 Calomide + 0.00280616 Sulfate + 0.00280616 Mg + 0.0150269 TTP + 0.00280616 Putrescine + 0.0170134 dGTP + 0.0170134 dCTP + 0.285438 L-Lysine + 0.00280616 Tetrahydrofolate + 0.00280616 Ubiquinone-8 + 35.5403 H2O + 0.00280616 ACP + Protein biosynthesis + 0.00280616 FMN + 0.184355 L-Proline + 0.135407 GTP + 0.0311453 Phosphatidylglycerol dioctadecanoyl + 0.00280616 10-Formyltetrahydrofolate + 0.427934 L-Alanine + 0.00280616 Co2+ + 0.00280616 UDP-N-acetylglucosamine + 0.00280616 GSH + 0.00280616 FAD + RNA transcription + 0.00280616 5-Methyltetrahydrofolate + 0.00280616 BIOT + 0.00280616 Cu2+ + 0.00280616 Siroheme + 0.00280616 Fe2+ + 0.375389 L-Leucine + 0.241799 L-Isoleucine + 0.127801 L-Methionine + 0.219088 L-Glutamine + 0.0311453 Stearoylcardiolipin (B. subtilis) + 0.0792636 L-Histidine + 0.00280616 fe3 + 0.00280616 Menaquinone 8 + 0.00280616 NADP + 0.154519 L-Phenylalanine + 0.0472019 L-Tryptophan + 0.00280616 TPP + 0.179456 L-Serine + 0.00280616 Ca2+ + 0.352233 L-Valine + 0.0250106 core oligosaccharide lipid A + 0.00280616 CoA + 0.00280616 Heme + 0.00280616 Spermidine + 0.0761465 L-Cysteine + 0.200831 L-Aspartate + 0.00280616 K+ + 0.00280616 S-Adenosyl-L-methionine + 0.0250106 Bactoprenyl diphosphate + 0.211073 L-Threonine + 0.0908319 UTP + 0.00280616 Cl- + 0.0150269 dATP + 0.0311453 phosphatidylethanolamine dioctadecanoyl + 0.00280616 Pyridoxal phosphate + 0.0841036 CTP + 0.246697 L-Arginine + 0.00280616 2-Demethylmenaquinone 8 + 0.00280616 Zn2+ + 0.00280616 Mn2+ + 0.200831 L-Asparagine + 0.0250106 Peptidoglycan polymer (n subunits) + 40.1102 ATP => Biomass + 0.0250106 Peptidoglycan polymer (n-1 subunits) + 39.9972 Phosphate + 40 ADP + 40 H+ + 0.484599 PPi + 0.00280616 Cobinamide + 0.00280616 apo-ACP + 0.00280616 Dimethylbenzimidazole